Secondary transporters in an organism or community that the file does not name
Subsystem of SRR9220364.asm1 (Gibbons-Lab/2021_microbiome_course_data), a genome-scale metabolic model of an organism or community that the file does not name. It holds 6 reactions and 3 genes.
The model file names no subsystems; reactions are grouped by the subsystem or pathway that their identifiers have in BiGG, VMH, KEGG or MetaCyc, so a group may be only a fragment of its pathway.

reaction | equation | compartment | EC | gene rule | PMID
CELBt2 | Cellobiose [extracellular space] + H+ [extracellular space] => Cellobiose [cytosol] + H+ [cytosol] | several | - | k141_5_8 | -
GALt2_3 | Beta D-Galactose [extracellular space] + H+ [extracellular space] => Beta D-Galactose [cytosol] + H+ [cytosol] | several | - | k141_5_8 | -
GLCAt2 | Alpha D-glucose [extracellular space] + H+ [extracellular space] => Alpha D-glucose [cytosol] + H+ [cytosol] | several | - | k141_5_8 | -
SBTt2: D sorbitol transport in via proton symport | H+ [extracellular space] + D-Sorbitol [extracellular space] => H+ [cytosol] + D-Sorbitol [cytosol] | several | - | k141_5_8 or k141_7_15 | -
XANt3 | Uracil [extracellular space] + Xanthine [extracellular space] => Uracil [cytosol] + Xanthine [cytosol] | several | - | k141_24_162 | -
MALt3r | H+ [extracellular space] + L-Malate [cytosol] => H+ [cytosol] + L-Malate [extracellular space] | several | - | - | -